Galactose metabolism - Cobetia sp. D5
KEGG pathway cobd00052
Organism: Cobetia sp. D5 (Prokaryotes > Bacteria > other Gammaproteobacteria > Cobetia)
Genes are placed on KEGG's reference pathway by orthology. The organism may not use every step.
Only part of this genome's gene assignments is listed here.
Class: Metabolism > Carbohydrate metabolism

Reactions
UDP-alpha-D-galactose <=> UDP-glucose. UDP-glucose <=> UDP-alpha-D-galactose (R00291, EC 5.1.3.2). Catalysed by UDP-glucose 4-epimerase: galE (U0O11_12315).
alpha-D-Glucose <=> alpha-D-Glucose 6-phosphate. ATP + alpha-D-Glucose <=> ADP + alpha-D-Glucose 6-phosphate (R01786, EC 2.7.1.2). Catalysed by glucokinase: glk (U0O11_13370).
Galactan => D-Galactose. Galactan + H2O <=> D-Galactose + Galactan (R01105, EC 3.2.1.23). Catalysed by beta-galactosidase: U0O11_08710.
D-Glucose 1-phosphate <=> UDP-glucose. UTP + D-Glucose 1-phosphate <=> Diphosphate + UDP-glucose (R00289, EC 2.7.7.9). Catalysed by UTP--glucose-1-phosphate uridylyltransferase: galU (U0O11_08390).

Modules complete in this genome
Galactonate degradation, De Ley-Doudoroff pathway, galactonate => glycerate-3P (M00552)
